S49_minglc_871_04-11-2021 (andreas-wagner-uzh/community-assembly-2022), a genome-scale metabolic model of an organism or community that the file does not name: subsystems with one or two reactions
The model file names no subsystems; reactions are grouped by the subsystem or pathway that their identifiers have in BiGG, VMH, KEGG or MetaCyc, so a group may be only a fragment of its pathway.

1. 2-phenylacetamide hydro-lyase (nitrile-forming)
   H2O + Benzyl cyanide -> 2-Phenylacetamide  (cytosol)
Subsystem: Styrene degradation

1. thiamin phosphatase, extracellular
   H2O + thmmp -> Phosphate + thm  (cytosol)
2. Thiamin:oxygen 5-oxidoreductase
   O2 + thm -> H2O2 + Thiamine aldehyde  (cytosol)
Subsystem: Thiamine metabolism

1. trans-Cyclohexane-1,2-diol:NAD+ 1-oxidoreductase
   NADH + H+ + Cyclohexan-1,2-dione -> NAD + 2-Hydroxycyclohexan-1-one  (cytosol)
Subsystem: Caprolactam degradation

1. D-Fructose 2-phosphate phosphatase
   H2O + beta-D-Fructose 2-phosphate -> Phosphate + fru  (cytosol)
Subsystem: Fructose and mannose metabolism

1. L-Lysine:2-oxoglutarate 6-aminotransferase
   2-Oxoglutarate + L-Lysine <-> L-Glutamate + Allysine  (cytosol)
Subsystem: L-lysine degradation VI

1. 4-hydroxybenzaldehyde:NAD+ oxidoreductase
   H2O + NAD + p-Hydroxybenzaldehyde <-> NADH + H+ + 4hbz  (cytosol)
2. 3-Cresol,NADPH:oxogen oxidoreductase (2-hydroxylating)
   NADPH + O2 + H+ + m-Cresol -> H2O + NADP + 3-Methylcatechol  (cytosol)
Subsystem: Toluene degradation

1. Deamido-NAD+:L-glutamine amido-ligase (AMP-forming)
   H2O + ATP + L-Glutamine + dnad -> NAD + PPi + AMP + L-Glutamate  (cytosol)
2. Nicotinamide amidohydrolase
   H2O + Nicotinamide -> NH3 + Niacin  (cytosol)
Subsystem: Nicotinate and nicotinamide metabolism

1. R08677
   GSH + S <-> S-Sulfanylglutathione  (cytosol)
Subsystem: sulfur oxidation II (Fe+3-dependent)

1. rxn04290
   dTDP-4-oxo-6-deoxy-D-glucose -> H2O + dTDP 1-ester with (6R)-5,6-dihydro-4-hydroxy-6-methyl-5-oxo-2H-pyran  (cytosol)
2. dTDP-4-amino-4,6-dideoxy-D-glucose:2-oxoglutarate aminotransferase
   L-Glutamate + dTDP-4-oxo-6-deoxy-D-glucose -> 2-Oxoglutarate + dtdp4addg  (cytosol)
Subsystem: Polyketide sugar unit biosynthesis

1. Formamide amidohydrolase
   H2O + Formamide -> NH3 + for  (cytosol)
Subsystem: Cyanoamino acid metabolism

1. uronate:NAD+ 1-oxidoreductase
   H2O + NAD + galur <-> NADH + H+ + galct-D  (cytosol)
Subsystem: D-galacturonate degradation II

1. acetone:carbon-dioxide ligase (AMP-forming)
   2 H2O + ATP + CO2 + Acetone <-> 2 Phosphate + AMP + acac  (cytosol)
Subsystem: acetone degradation II (to acetoacetate)

1. Isocitrate:NAD+ oxidoreductase (decarboxylating)
   NAD + icit <-> NADH + CO2 + 2-Oxoglutarate + H+  (cytosol)
Subsystem: Citrate cycle (TCA cycle)

1. phenol,NADPH:oxygen oxidoreductase (2-hydroxylating)
   NADPH + O2 + H+ + Quinol -> H2O + NADP + Hydroxyquinol  (cytosol)
2. rxn06711
   2-Chloro-5-oxo-2,5-dihydrofuran-2-acetate -> Cl- + 4-Carboxymethylenebut-2-en-4-olide  (cytosol)
Subsystem: Chlorocyclohexane and chlorobenzene degradation

1. 11-cis-Retinol:NAD+ oxidoreductase
   NAD + 11-cis-Retinol <-> NADH + H+ + 11-cis-Retinal  (cytosol)
2. retinol: NADP+ oxidoreductase
   NADP + Retinol <-> NADPH + H+ + Retinal  (cytosol)
Subsystem: Retinol metabolism

1. succinate:NAD+ oxidoreductase
   NAD + Succinate <-> NADH + H+ + fum  (cytosol)
2. rxn00668
   NADP + Propionyl-CoA <-> NADPH + H+ + Acrylyl-CoA  (cytosol)
Subsystem: Carbon fixation pathways in prokaryotes

1. Chlorogenate hydroloase
   H2O + Chlorogenate <-> quin + Caffeate  (cytosol)
Subsystem: chlorogenic acid degradation

1. rxn04454
   ichor -> Pyruvate + SALC  (cytosol)
Subsystem: Biosynthesis of siderophore group nonribosomal peptides

1. Arachidonate:oxygen 5-oxidoreductase
   O2 + Arachidonate -> 5(S)-HPETE  (cytosol)
2. arachidonate:oxygen 5-oxidoreductase
   5(S)-HPETE -> H2O + LTA4  (cytosol)
Subsystem: Arachidonic acid metabolism

1. 5,6,7,8-tetrahydropteridine:NADH+ oxidoreductase
   NAD + thptdn <-> NADH + H+ + dhptdn  (cytosol)
Subsystem: tetrahydropteridine recycling

1. Choline sulfate sulfohydrolase
   H2O + H+ + Choline sulfate <-> Sulfate + chol  (cytosol)
Subsystem: choline-O-sulfate degradation

1. cis-3,4-leucopelargonidin:NADP+ 4-oxidoreductase
   NADPH + H+ + Aromadendrin -> NADP + cis-3,4-Leucopelargonidin  (cytosol)
Subsystem: Flavonoid biosynthesis

1. rxn03580
   H+ + DDE -> cl + DDMU  (cytosol)
Subsystem: DDT degradation

1. 4-hydroxyphenylacetate carboxy-lyase
   4-Hydroxyphenylacetate <-> CO2 + 4crsol  (cytosol)
Subsystem: L-tyrosine degradation IV (to 4-methylphenol)

1. Putrescine:putrescine 4-aminobutyltransferase (ammonia-forming)
   2 Putrescine -> NH3 + Homospermidine  (cytosol)
2. rxn12079
   Tropine + PLCT <-> H2O + Littorine  (cytosol)
Subsystem: Tropane, piperidine and pyridine alkaloid biosynthesis

1. NADPH:nitrate oxidoreductase
   NADPH + H+ + no3 -> H2O + NADP + no2  (cytosol)
Subsystem: Nitrogen metabolism

1. D-Fructose-6-phosphate D-erythrose-4-phosphate-lyase
   Phosphate + D-fructose-6-phosphate -> H2O + actp + D-Erythrose4-phosphate  (cytosol)
Subsystem: Carbon fixation in photosynthetic organisms

1. Porphobilinogen ammonia-lyase (polymerizing)
   H2O + 4 ppbng -> 4 NH3 + Hydroxymethylbilane  (cytosol)
2. Fe(II):oxygen oxidoreductase
   O2 + 4 H+ + 4 Fe2+ -> 2 H2O + 4 fe3  (cytosol)
Subsystem: Porphyrin and chlorophyll metabolism

1. L-tyrosine,tetrahydrobiopterin:oxygen
   O2 + L-Tyrosine + Tetrahydrobiopterin -> L-Dopa + 4a-Hydroxytetrahydrobiopterin  (cytosol)
Subsystem: Isoquinoline alkaloid biosynthesis

1. Oxaloacetate acetylhydrolase
   H2O + Oxaloacetate <-> Acetate + oxa  (cytosol)
Subsystem: oxalate biosynthesis

1. FMNH2:NAD+ oxidoreductase
   NAD + fmnh2 <-> NADH + fmn + H+  (cytosol)
Subsystem: Butirosin and neomycin biosynthesis

1. Palmitoyl-CoA:L-serine C-palmitoyltransferase (decarboxylating)
   L-Serine + Palmitoyl-CoA -> CoA + CO2 + 3-Dehydrosphinganine  (cytosol)
Subsystem: Sphingolipid metabolism

1. 1D-myo-inositol-3-phosphate lyase (isomerizing)
   D-glucose-6-phosphate -> Inositol 3-phosphate  (cytosol)
Subsystem: Streptomycin biosynthesis

1. Testosterone:NAD+ oxidoreductase
   NAD + Testosterone <-> NADH + H+ + Androstenedione  (cytosol)
2. 3'-Phosphoadenylylsulfate:estrone 3-sulfotransferase
   3-phosphoadenylylsulfate + Estrone -> Adenosine 3-5-bisphosphate + Estrone 3-sulfate  (cytosol)
Subsystem: Steroid hormone biosynthesis

1. D-Glucose:D-fructose oxidoreductase
   D-Glucose + fru <-> Gluconolactone + sbt-D  (cytosol)
Subsystem: sorbitol biosynthesis II

1. alkene,NADH:oxygen oxidoreductase
   NADH + O2 + H+ + Propene <-> H2O + NAD + (S)-1,2-Epoxypropane  (cytosol)
Subsystem: propene degradation

1. propanoyl-CoA:methylmalonyl-CoA malonyltransferase (cyclizing)
   6 NADPH + 6 H+ + Propionyl-CoA + 6 mmcoa-S <-> H2O + 6 NADP + 7 CoA + 6 CO2 + 6-Deoxyerythronolide B  (cytosol)
Subsystem: Biosynthesis of 12-, 14- and 16-membered macrolides

1. Pyridoxamine:pyruvate aminotransferase
   Pyruvate + pydam <-> L-Alanine + pydx  (cytosol)
Subsystem: Vitamin B6 metabolism

1. L-Citrulline N5-carbamoyldihydrolase
   H2O + citr-L <-> CO2 + NH3 + Ornithine  (cytosol)
Subsystem: L-proline biosynthesis II (from arginine)

1. Cyanuric acid amidohydrolase
   2 H2O + Cyanuric acid -> H2CO3 + Biuret  (cytosol)
Subsystem: Atrazine degradation

1. rxn11718
   H2O + Arachidonyl-CoA -> CoA + Arachidonate  (cytosol)
Subsystem: Biosynthesis of unsaturated fatty acids

1. Maltose:orthophosphate 1-beta-D-glucosyltransferase
   Phosphate + Maltose -> D-Glucose + beta-D-Glucose 1-phosphate  (cytosol)
2. 1,4-beta-D-Glucan glucohydrolase
   H2O + CELB -> 2 D-Glucose  (cytosol)
Subsystem: Starch and sucrose metabolism

1. Palmitaldehyde:NAD+ oxidoreductase
   H2O + NAD + Hexadecanal <-> NADH + H+ + hdca  (cytosol)
Subsystem: Fatty Acid Degradation

1. n-tetradecanoyl-CoA, NADPH2:O2 oxidoreductase [11-(E) desaturating]
   NADH + O2 + H+ + tdcoa <-> 2 H2O + NAD + (11E)-Tetradecenoyl-CoA  (cytosol)
Subsystem: Spodoptera littoralis pheromone biosynthesis

1. Acetoacetate carboxy-lyase
   acac -> CO2 + Acetone  (cytosol)
2. Succinyl-CoA:3-oxo-acid CoA-transferase
   Succinyl-CoA + acac <-> Succinate + aacoa  (cytosol)
Subsystem: Synthesis and degradation of ketone bodies

1. O-Acetyl-L-homoserine acetate-lyase (adding methanethiol)
   MTTL + O-Acetyl-L-homoserine <-> Acetate + L-Methionine  (cytosol)
Subsystem: S-methyl-5-thio-alpha-D-ribose 1-phosphate degradation II

1. rxn04782
   3-Oxopropanoate -> CO2 + Acetaldehyde  (cytosol)
2. ethylene oxide hydrolase
   H2O + Ethylene oxide -> 1,2-Ethanediol  (cytosol)
Subsystem: Chloroalkane and chloroalkene degradation

1. Biotin:CoA ligase (AMP-forming)
   ATP + btn -> PPi + Biotinyl-5-AMP  (cytosol)
Subsystem: Biotin metabolism

1. L-cystathionine cysteine-lyase
   (2R)-2-azaniumyl-4-{[(2R)-2-azaniumyl-2-carboxylatoethyl]sulfanyl}butanoate <-> L-Cysteine + 2-Aminobut-2-enoate  (cytosol)
Subsystem: L-cysteine biosynthesis III (from L-homocysteine)

1. L-Isoleucine:oxygen oxidoreductase (deaminating)
   H2O + O2 + L-Isoleucine <-> NH3 + H2O2 + 3mop  (cytosol)
Subsystem: Valine, leucine and isoleucine degradation

1. Hydrogen:NAD+ oxidoreductase
   NAD + H2 <-> NADH + H+  (cytosol)
Subsystem: hydrogen oxidation II (aerobic, NAD)

1. rxn02882
   H2O + 2-Oxohept-3-enedioate -> 4-Hydroxy-2-ketopimelate  (cytosol)
Subsystem: 4-hydroxyphenylacetate degradation

1. 2-Aminoacrylate aminohydrolase
   H2O + Dehydroalanine <-> NH3 + Pyruvate  (cytosol)
Subsystem: alliin metabolism

1. 2,7,4'-trihydroxyisoflavanone hydro-lyase (daidzein-forming)
   2,7,4'-Trihydroxyisoflavanone -> H2O + Daidzein  (cytosol)
Subsystem: Isoflavonoid biosynthesis

1. 3alpha,7alpha-dihydroxy-5beta-cholestanate,NADPH:oxygenoxidoreductase (26-hydroxylating)
   NADPH + O2 + H+ + 3alpha,7alpha-Dihydroxy-5beta-cholestan-26-al -> H2O + NADP + 3alpha,7alpha-Dihydroxy-5beta-cholestanate  (cytosol)
2. chenodeoxycholoyltaurine amidohydrolase
   H2O + Taurochenodeoxycholate -> taur + Chenodeoxycholate  (cytosol)
Subsystem: Primary bile acid biosynthesis

1. 2-dehydro-D-gluconate:NADP+ 2-oxidoreductase
   NADP + 2dhguln <-> NADPH + H+ + 25dkglcn  (cytosol)
Subsystem: ketogluconate metabolism

1. dihydrogeranylgeranyl-diphosphate:NADP+ oxidoreductase
   NADPH + H+ + Geranylgeranyl diphosphate <-> NADP + Dihydrogeranylgeranyl diphosphate  (cytosol)
Subsystem: phytyl diphosphate biosynthesis

1. trans-Dodec-2-enoyl-CoA reductase
   NADPH + H+ + dd2coa -> NADP + ddcacoa  (cytosol)
Subsystem: Fatty acid elongation

1. pyruvate:NADP+ 2-oxidoreductase (CoA-acetylating)
   NADP + CoA + Pyruvate <-> NADPH + CO2 + Acetyl-CoA + H+  (cytosol)
Subsystem: acetyl-CoA biosynthesis II (NADP-dependent pyruvate dehydrogenase)

1. D-Arabinonate hydro-lyase
   D-Arabinonate <-> H2O + 2-Dehydro-3-deoxy-L-pentonate  (cytosol)
Subsystem: superpathway of pentose and pentitol degradation